A KEGG organism pathway
Organism: Acetobacter pasteurianus IFO 3283-22 (Prokaryotes > Bacteria > Alphaproteobacteria > Acetobacter)
Projected from a reference pathway through KEGG orthologs, so not all of it need apply to this organism.

## Interactions and regulation (reference wiring, genes placed by orthology)
APA22_07140 [MMAB] activates Cob(II)alamin by binding.

## Genes
APA22_07140: cobalamin adenosyltransferase family protein [K00798; EC 2.5.1.17]
APA22_24490: methionine synthase [K00548; EC 2.1.1.13]

Name of this pathway: Cobalamin transport and metabolism - Acetobacter pasteurianus IFO 3283-22
KEGG pathway apq04980
Class: Organismal Systems > Digestive system
